One subsystem of GCA_002925905.1 (dienerlab/2026_strain_course), a genome-scale metabolic model of an organism or community that the file does not name: 4 reactions and 5 genes.

- ATP + Urea + H2CO3 -> Phosphate + H+ + Allophanate + ADP in the cytosol. Urea:carbon-dioxide ligase (ADP-forming) (EC 6.3.4.6), encoded by PRDB01000022_1_83 or PRDB01000022_1_84 or PRDB01000032_1_153 or PRDB01000032_1_3.
- H2O + 3 H+ + Allophanate -> 2 CO2 + 2 NH3 in the cytosol. Urea-1-carboxylate amidohydrolase (EC 3.5.1.54), encoded by PRDB01000022_1_83 or PRDB01000032_1_153 or PRDB01000032_1_3.
- 2 H+ + Carbamate <-> CO2 + NH3 in the cytosol. carbamate hydro-lyase (EC 3.5.1.110), encoded by PRDB01000011_1_174.
- H2O + CO2 + ATP + Urea -> Phosphate + 2 H+ + Allophanate + ADP in the cytosol. Urea carboxylase (EC 6.3.4.6), encoded by PRDB01000022_1_83 or PRDB01000022_1_84 or PRDB01000032_1_153 or PRDB01000032_1_3.

Genes: PRDB01000022_1_83, PRDB01000032_1_153, PRDB01000032_1_3, PRDB01000022_1_84, PRDB01000011_1_174

Subsystem: urea degradation I